AGORA2 Enterobacter asburiae L1: Nucleotide salvage pathway
Organism: Enterobacter asburiae L1
4 reactions and 4 genes.

1. Adenine Phosphoribosyltransferase (ADPT), EC 2.4.2.7, 2.4.2.8
   Adenine + 5-Phospho-alpha-D-ribose 1-diphosphate -> AMP + Diphosphate  (cytosol)
   Genes: DI57_RS13385

2. Guanine Phosphoribosyltransferase (GUAPRT), EC 2.4.2.22, 2.4.2.7, 2.4.2.8
   Guanine + 5-Phospho-alpha-D-ribose 1-diphosphate -> GMP + Diphosphate  (cytosol)
   Genes: DI57_RS14665 or DI57_RS14145

3. Hypoxanthine Phosphoribosyltransferase (Hypoxanthine) (HXPRT), EC 2.4.2.8
   Hypoxanthine + 5-Phospho-alpha-D-ribose 1-diphosphate -> IMP + Diphosphate  (cytosol)
   Genes: DI57_RS14665

4. uracil phosphoribosyltransferase (UPPRT), EC 2.4.2.9
   5-Phospho-alpha-D-ribose 1-diphosphate + uracil -> Diphosphate + UMP  (cytosol)
   Genes: DI57_RS02960 and unknown gene